One subsystem of Path2Models BMID000000142530, a genome-scale metabolic model of Lactobacillus rhamnosus (strain ATCC 53103 / GG): 30 reactions and 33 genes.
The model assigns no subsystems; reactions are grouped by the KEGG pathway of their KEGG reaction, so a group may be only a fragment of its pathway. Arrows are two-way because the pipeline did not curate directions.

reaction | equation | compartment | EC | gene rule | PMID
ATP:L-aspartate 4-phosphotransferase | ATP + L-aspartate(1-) <-> 4-phosphonato-L-aspartic acid(2-) + ADP | intracellular | 2.7.2.4 | LRHM_0113 or LRHM_2073 or MetaCyc_GCGS_113_MONOMER or MetaCyc_GCGS_2128_MONOMER | -
L-Aspartate-4-semialdehyde:NADP+ oxidoreductase (phosphorylating) | H(+) + 4-phosphonato-L-aspartic acid(2-) + NADPH <-> L-aspartate 4-semialdehyde + NADP(+) + phosphate | intracellular | 1.2.1.11 | LRHM_0115 or MetaCyc_GCGS_115_MONOMER | -
L-Homoserine:NAD+ oxidoreductase | H(+) + NADH(2-) + L-aspartate 4-semialdehyde <-> L-homoserine zwitterion + NAD(+) | intracellular | 1.1.1.3 | LRHM_2072 | -
L-homoserine:NADP+ oxidoreductase | H(+) + L-aspartate 4-semialdehyde + NADPH <-> L-homoserine zwitterion + NADP(+) | intracellular | 1.1.1.3 | LRHM_2072 or MetaCyc_GCGS_2127_MONOMER | -
Succinyl-CoA:L-homoserine O-succinyltransferase | CoA + O-succinyl-L-homoserinate(1-) <-> L-homoserine zwitterion + succinyl-CoA(5-) | intracellular | 2.3.1.46 | LRHM_0546 | -
3-Mercaptolactate:NAD+ oxidoreductase | H(+) + NADH(2-) + 3-mercaptopyruvate <-> NAD(+) + 3-Mercaptolactate | intracellular | 1.1.1.27 | LRHM_0585 or LRHM_2421 or LRHM_2487 | -
Methylthioadenosine methylthioribohydrolase | adenine + 5-S-methyl-5-thio-alpha-D-ribofuranose <-> 5'-S-methyl-5'-thioadenosine + H2O | intracellular | 3.2.2.16, 3.2.2.9 | LRHM_1246 or MetaCyc_GCGS_1289_MONOMER | -
L-cystathionine L-homocysteine-lyase (deaminating; pyruvate-forming) | H2O + L-cystathionine dizwitterion <-> homocysteine zwitterion + NH4(+) + pyruvate | intracellular | 4.4.1.8 | LRHM_0338 or LRHM_0550 or LRHM_0815 | -
5-Methyltetrahydropteroyltri-L-glutamate:L-homocysteine S-methyltransferase | homocysteine zwitterion + 5-methyltetrahydropteroyltri-L-glutamate(4-) <-> tetrahydropteroyltri-L-glutamate(4-) + L-methionine zwitterion | intracellular | 2.1.1.14 | LRHM_0574 or MetaCyc_GCGS_578_MONOMER | -
R07396 | 4-methylthio-2-oxobutanoate + L-glutamate <-> 2-oxoglutarate + L-methionine zwitterion | intracellular | 2.6.1.2, 2.6.1.42, 2.6.1.5, 2.6.1.57, 2.6.1.6, 2.6.1.73 | LRHM_2816 | -
L-cysteate:2-oxoglutarate aminotransferase | 2-oxoglutarate + L-cysteate(1-) <-> 3-sulfonatopyruvate(2-) + L-glutamate | intracellular | 2.6.1.1 | MetaCyc_GCGS_1475_MONOMER | -
ATP:L-methionine S-adenosyltransferase | H2O + ATP + L-methionine zwitterion <-> diphosphate(3-) + S-adenosyl-L-methionine + phosphate | intracellular | 2.5.1.6 | LRHM_0800 or MetaCyc_GCGS_838_MONOMER | -
S-Adenosyl-L-methionine:L-homocysteine S-methyltransferase | H(+) + S-adenosyl-L-homocysteine + L-methionine zwitterion <-> homocysteine zwitterion + S-adenosyl-L-methionine | intracellular | 2.1.1.-, 2.1.1.10 | LRHM_0574 or MetaCyc_GCGS_578_MONOMER | -
S-Adenosyl-L-methionine:DNA (cytosine-5-)-methyltransferase | H(+) + a DNA 5-methylcytosine + S-adenosyl-L-homocysteine <-> DNA-Cytosines + S-adenosyl-L-methionine | intracellular | 2.1.1.37 | MetaCyc_GCGS_990_MONOMER or MetaCyc_GCGS_1021_MONOMER | -
S-(5-deoxy-D-ribos-5-yl)-L-homocysteine homocysteine-lyase [(4S)-4,5-dihydroxypentan-2,3-dione-forming] | homocysteine zwitterion + (S)-4,5-dihydroxypentane-2,3-dione <-> S-(5-deoxy-D-ribos-5-yl)-L-homocysteine zwitterion | intracellular | 4.4.1.21 | LRHM_0728 or MetaCyc_GCGS_734_MONOMER | -
S-Adenosyl-L-homocysteine homocysteinylribohydrolase | adenine + S-(5-deoxy-D-ribos-5-yl)-L-homocysteine zwitterion <-> S-adenosyl-L-homocysteine + H2O | intracellular | 3.2.2.9 | LRHM_1246 | -
5-Methyltetrahydrofolate:L-homocysteine S-methyltransferase | L-methionine zwitterion + (6S)-5,6,7,8-tetrahydrofolate <-> homocysteine zwitterion + 5-methyltetrahydrofolate(2-) | intracellular | 2.1.1.13, 2.1.1.14 | LRHM_0574 | -
Trimethylaminoacetate:L-homosysteine S-methyltransferase | homocysteine zwitterion + betaine <-> N,N-dimethylglycine zwitterion + L-methionine zwitterion | intracellular | 2.1.1.5 | LRHM_0574 | -
L-Methionine:oxygen oxidoreductase (deaminating) | H2O + dioxygen + L-methionine zwitterion <-> NH4(+) + hydrogen peroxide + 4-methylthio-2-oxobutanoate | intracellular | 1.4.3.2 | LRHM_2816 | -
L-Cystine L-Cysteine-lyase (deaminating) | H2O + L-cystine zwitterion <-> NH4(+) + pyruvate + 3-disulfanyl-L-alanine zwitterion | intracellular | 4.4.1.1, 4.4.1.8 | LRHM_0338 or LRHM_0550 or LRHM_0815 | -
L-Cysteine hydrogen-sulfide-lyase (deaminating; pyruvate-forming) | H2O + L-cysteine zwitterion <-> H(+) + NH4(+) + pyruvate + hydrogen sulfide | intracellular | 4.1.99.1, 4.4.1.1, 4.4.1.8 | LRHM_0338 or LRHM_0550 or LRHM_0815 | -
O3-acetyl-L-serine:hydrogen-sulfide 2-amino-2-carboxyethyltransferase | acetate + L-cysteine zwitterion <-> O-acetyl-L-serine zwitterion + hydrogen sulfide | intracellular | 2.5.1.47, 2.5.1.49, 2.5.1.65, 4.2.99.8 | LRHM_0547 or MetaCyc_GCGS_550_MONOMER | -
O3-Acetyl-L-serine acetate-lyase (adding hydrogen sulfide) | H(+) + S-sulfo-L-cysteine + acetate <-> trioxidosulfanidosulfate(1-) + O-acetyl-L-serine zwitterion | intracellular | 2.5.1.47, 2.5.1.48 | MetaCyc_GCGS_550_MONOMER | -
acetyl-CoA:L-serine O-acetyltransferase | CoA + O-acetyl-L-serine zwitterion <-> acetyl-CoA(4-) + L-serine | intracellular | 2.3.1.30 | - | -
L-Serine hydro-lyase | 2-aminoacrylic acid + H2O <-> L-serine | intracellular | 4.3.1.17 | LRHM_1162 or LRHM_1163 | -
L-serine hydro-lyase (adding homocysteine; L-cystathionine-forming) | H2O + L-cystathionine dizwitterion <-> homocysteine zwitterion + L-serine | intracellular | 4.2.1.22 | MetaCyc_GCGS_550_MONOMER | -
O-Succinyl-L-homoserine succinate-lyase (deaminating; 2-oxobutanoate-forming) | H(+) + H2O + O-succinyl-L-homoserinate(1-) <-> 2 H(+) + NH4(+) + 2-oxobutanoate + succinate(2-) | intracellular | 2.5.1.48, 4.2.99.9 | MetaCyc_GCGS_549_MONOMER or MetaCyc_GCGS_554_MONOMER | -
L-cystathionine cysteine-lyase (deaminating; 2-oxobutanoate-forming) | H2O + L-cystathionine dizwitterion <-> NH4(+) + 2-oxobutanoate + L-cysteine zwitterion | intracellular | 4.4.1.1 | - | -
O-Succinyl-L-homoserine succinate-lyase (adding cysteine) | H(+) + succinate(2-) + L-cystathionine dizwitterion <-> L-cysteine zwitterion + O-succinyl-L-homoserinate(1-) | intracellular | 2.5.1.48, 4.2.99.9 | MetaCyc_GCGS_549_MONOMER or MetaCyc_GCGS_554_MONOMER | -
O-Acetyl-L-homoserine succinate-lyase (adding cysteine) | H(+) + acetate + L-cystathionine dizwitterion <-> L-cysteine zwitterion + O-acetyl-L-homoserine zwitterion | intracellular | 2.5.1.48, 2.5.1.49, 4.2.99.9 | MetaCyc_GCGS_554_MONOMER | -

Subsystem: Cysteine and methionine metabolism